One subsystem of 1009464.3 (emmamglass/bacterialvaginosis_interactions), a genome-scale metabolic model of Gardnerella vaginalis HMP9231: 35 reactions and 33 genes.
The model file names no subsystems; reactions are grouped by the subsystem or pathway that their identifiers have in BiGG, VMH, KEGG or MetaCyc, so a group may be only a fragment of its pathway.
The model names genes by KEGG entries, such as gvh:HMPREF9231_0807. These are probably homologs, not this organism's own genes.

- H2O + 2 ATP + L-Glutamine + H2CO3 → Carbamoylphosphate + 2 ADP + Phosphate + L-Glutamate + 2 H+ in the cytosol. CARBPSYN-RXN (EC 6.3.5.5), encoded by gvh:HMPREF9231_0807 or haxi:HAALTHF_04080n or gvh:HMPREF9231_0806.
- L-Aspartate + Carbamoylphosphate → N-Carbamoyl-L-aspartate + Phosphate + H+ in the cytosol. ASPCARBTRANS-RXN (EC 2.1.3.2), encoded by gvh:HMPREF9231_0816.
- H+ + N-Carbamoyl-L-aspartate ⇌ H2O + S-Dihydroorotate in the cytosol. Dihydroorotase (EC 3.5.2.3), encoded by gvg:HMPREF0421_20749.
- S-Dihydroorotate + NAD ⇌ NADH + H+ + Orotate in the cytosol. (S)-Dihydroorotate:Nad+ Oxidoreductase (EC 1.3.1.14, 1.3.3.2), encoded by gvg:HMPREF0421_20752.
- PPi + H+ + Orotidylic acid ⇌ Orotate + PRPP in the cytosol. OPRT (EC 2.4.2.10), encoded by gvh:HMPREF9231_0811 or bla:BLA_0674.
- Uracil + PRPP → PPi + H+ + UMP in the cytosol. UMP diphosphorylase (EC 2.4.2.9), encoded by gvh:HMPREF9231_1368.
- H2O + UMP → Uridine + Phosphate in the cytosol. Rxnqt-4150 (EC 3.1.3.5), encoded by bih:BIP78_1623.
- Phosphate + Uridine ⇌ Uracil + Ribose 1-phosphate in the cytosol. Uridine:Phosphate Alpha-D-Ribosyltransferase (EC 2.4.2.2, 2.4.2.3), encoded by psyt:DSAG12_03462.
- Phosphate + Deoxyuridine ⇌ Uracil + deoxyribose-1-phosphate in the cytosol. deoxyuridine:orthophosphate 2-deoxy-D-ribosyltransferase (EC 2.4.2.1, 2.4.2.23, 2.4.2.3), encoded by psyt:DSAG12_03462.
- Uridine + TTP ⇌ H+ + UMP + dTDP in the cytosol. dTTP:uridine 5'-phosphotransferase (EC 2.7.1.48), no gene assigned.
- ATP + H+ + UMP ⇌ ADP + UDP in the cytosol. Ump Kinase (EC 2.7.4.14, 2.7.4.22, 2.7.4.4), encoded by ske:Sked_19860 or gvg:HMPREF0421_20809.
- Uridine + dUTP ⇌ H+ + UMP + dUDP in the cytosol. dUTP:uridine 5'-phosphotransferase (EC 2.7.1.48), no gene assigned.
- trdrd + UDP ⇌ dUDP + trdox + H2O in the cytosol. 2'-Deoxyuridine 5'-diphosphate:oxidized-thioredoxin (EC 1.17.4.1), encoded by gvg:HMPREF0421_21333 or mev:Metev_0772 or gvh:HMPREF9231_0189.
- ATP + H+ + dUMP ⇌ ADP + dUDP in the cytosol. ATP:dUMP phosphotransferase (EC 2.7.4.4, 2.7.4.9), encoded by gvh:HMPREF9231_1283.
- CDP + trdrd ⇌ dCDP + H2O + trdox in the cytosol. 2'-Deoxycytidine diphosphate:oxidized-thioredoxin 2'-oxidoreductase (EC 1.17.4.1), encoded by gvg:HMPREF0421_21333 or mev:Metev_0772 or gvh:HMPREF9231_0189.
- ATP + H+ + dCMP ⇌ ADP + dCDP in the cytosol. Cytidylate Kinase (EC 2.7.4.14, 2.7.4.25), encoded by ske:Sked_19860.
- NADPH + H+ + trdox ⇌ NADP + trdrd in the cytosol. Thioredoxin Reductase (Nadph) (EC 1.6.4.5, 1.8.1.9), encoded by cmr:Cycma_1744 or gvg:HMPREF0421_20118 or tac:Ta0984 or tsm:ASU32_13775.
- ATP + H+ + dTMP ⇌ dTDP + ADP in the cytosol. Thymidylate Kinase (EC 2.7.4.12, 2.7.4.13, 2.7.4.9), encoded by gvh:HMPREF9231_1283.
- Chinone + S-Dihydroorotate ⇌ Quinol + Orotate in the cytosol. (S)-dihydroorotate:quinone oxidoreductase (EC 1.3.5.2), encoded by gvh:HMPREF9231_1161.
- Orotidylic acid + H+ → CO2 + UMP in the cytosol. ODCase (EC 4.1.1.23), encoded by gvh:HMPREF9231_0805 or gvh:HMPREF9231_0814.
- dCMP + H2O → Deoxycytidine + Phosphate in the cytosol. 5'-Nucleotidase (Dcmp) (EC 3.1.3.-, 3.1.3.5), encoded by bih:BIP78_1623.
- H2O + CMP → Cytidine + Phosphate in the cytosol. Cytidine-5'-Monophosphate Phosphohydrolase (EC 3.1.3.5, 3.1.3.91), encoded by bih:BIP78_1623.
- H2O + CMP ⇌ Cytosine + alpha-D-Ribose 5-phosphate in the cytosol. Cytidine-5'-Monophosphate Phosphoribohydrolase (EC 3.2.2.10), encoded by prag:EKN56_03970.
- UppppU + H2O → UTP + H+ + UMP in the cytosol. P1,P4-Bis(5'-Uridyl)-Tetraphosphate Uridylohydrolase (EC 3.6.1.17), encoded by pas:Pars_2202.
- L-Glutamine + UTP + H2O + ATP → L-Glutamate + CTP + ADP + Phosphate + 2 H+ in the cytosol. CTP synthase (EC 6.3.4.2), encoded by gvh:HMPREF9231_0452.
- H2O + CTP + H+ ⇌ NH3 + UTP in the cytosol. CTP aminohydrolase (EC 3.5.4.13), encoded by gvh:HMPREF9231_0072.
- NH3 + ATP + UTP → ADP + Phosphate + CTP + 2 H+ in the cytosol. Utp:Ammonia Ligase (Adp-Forming) (EC 6.3.4.2), encoded by gvh:HMPREF9231_0452.
- Pseudouridine + ATP ⇌ Pseudouridine 5'-phosphate + ADP + H+ in the cytosol. ATP:pseudouridine 5'-phosphotransferase (EC 2.7.1.83), encoded by gvg:HMPREF0421_21148.
- ATP + CMP + H+ ⇌ ADP + CDP in the cytosol. Cytidylate Kinase (EC 2.7.4.14, 2.7.4.25), encoded by ske:Sked_19860.
- dCTP + H2O + H+ ⇌ NH3 + dUTP in the cytosol. Dctp Deaminase (EC 3.5.4.13), encoded by gvh:HMPREF9231_0072.
- dUTP + H2O → PPi + 2 H+ + dUMP in the cytosol. Dutp Pyrophosphatase (EC 3.6.1.19, 3.6.1.23), encoded by cst:CLOST_0588 or gvg:HMPREF0421_20624 or gvh:HMPREF9231_1158.
- dUMP + H2O → Deoxyuridine + Phosphate in the cytosol. 5'-Nucleotidase (Dump) (EC 3.1.3.5), encoded by bih:BIP78_1623.
- ATP + Deoxyuridine ⇌ ADP + H+ + dUMP in the cytosol. ATP:deoxyuridine 5'-phosphotransferase (EC 2.7.1.21), no gene assigned.
- 5-10-Methylenetetrahydrofolate + dUMP → dTMP + Dihydrofolate in the cytosol. 5,10-Methylenetetrahydrofolate:dUMP C-methyltransferase (EC 2.1.1.45), encoded by gvg:HMPREF0421_20547.
- dTMP + H2O → Thymidine + Phosphate in the cytosol. 5'-nucleotidase (dTMP) (EC 3.1.3.35, 3.1.3.5), encoded by bih:BIP78_1623.

Subsystem: Pyrimidine metabolism